Pathway: Biosynthesis of cofactors - Picosynechococcus sp. PCC 11901
KEGG pathway pip01240
Organism: Picosynechococcus sp. PCC 11901 (Prokaryotes > Bacteria > Cyanobacteriota > Picosynechococcus)
Derived from the reference map by orthology, which does not show that the pathway is active here.
Only part of this genome's gene assignments is listed here.
Class: Pathway map

## Heme biosynthesis, plants and bacteria, glutamate => heme (module M00121, complete in this genome)
1. L-Glutamate => L-Glutamyl-tRNA(Glu). Reaction R05578.
2. L-Glutamyl-tRNA(Glu) => (S)-4-Amino-5-oxopentanoate. Reaction R04109.
3. (S)-4-Amino-5-oxopentanoate => 5-Aminolevulinate. 5-Aminolevulinate <=> (S)-4-Amino-5-oxopentanoate (R02272, EC 5.4.3.8). Catalysed by glutamate-1-semialdehyde 2,1-aminomutase: hemL (FEK30_15260).
4. 5-Aminolevulinate => Porphobilinogen. 2 5-Aminolevulinate <=> Porphobilinogen + 2 H2O (R00036, EC 4.2.1.24). Catalysed by porphobilinogen synthase: hemB (FEK30_13105).
5. Porphobilinogen => Hydroxymethylbilane. 4 Porphobilinogen + H2O <=> Hydroxymethylbilane + 4 Ammonia (R00084, EC 2.5.1.61). Catalysed by hydroxymethylbilane synthase: hemC (FEK30_12340).
6. Hydroxymethylbilane => Uroporphyrinogen III. Hydroxymethylbilane <=> Uroporphyrinogen III + H2O (R03165, EC 4.2.1.75). Catalysed by uroporphyrinogen III methyltransferase / synthase: cobA (FEK30_10080).
7. Uroporphyrinogen III => Coproporphyrinogen III. Reaction R03197.
8. Coproporphyrinogen III => Protoporphyrinogen IX. Coproporphyrinogen III + Oxygen <=> Protoporphyrinogen IX + 2 CO2 + 2 H2O (R03220, EC 1.3.3.3). Catalysed by coproporphyrinogen III oxidase: hemF (FEK30_13585). Alternatively: Coproporphyrinogen III + 2 S-Adenosyl-L-methionine <=> Protoporphyrinogen IX + 2 CO2 + 2 L-Methionine + 2 5'-Deoxyadenosine (R06895, EC 1.3.98.3). Catalysed by oxygen-independent coproporphyrinogen III oxidase: hemN (FEK30_14260).
9. Protoporphyrinogen IX => Protoporphyrin. Protoporphyrinogen IX + 3 Acceptor <=> Protoporphyrin + 3 Reduced acceptor (R12605, EC 1.3.99.-). Catalysed by protoporphyrinogen IX oxidase: hemJ (FEK30_07305).
10. Protoporphyrin => Heme. Reaction R00310.

## Biotin biosynthesis, BioU pathway, pimeloyl-ACP/CoA => biotin (module M00950, complete in this genome)
1. Pimeloyl-[acyl-carrier protein] => 8-Amino-7-oxononanoate. Pimeloyl-[acyl-carrier protein] + L-Alanine <=> 8-Amino-7-oxononanoate + Acyl-carrier protein + CO2 (R10124, EC 2.3.1.47). Catalysed by 8-amino-7-oxononanoate synthase: bioF (FEK30_10595).
2. New starting compound: Pimeloyl-CoA => 8-Amino-7-oxononanoate. Pimeloyl-CoA + L-Alanine <=> 8-Amino-7-oxononanoate + CoA + CO2 (R03210, EC 2.3.1.47). Catalysed by 8-amino-7-oxononanoate synthase: bioF.
3. 8-Amino-7-oxononanoate => 8-Amino-7-(carboxyamino)nonanoate. 8-Amino-7-oxononanoate + Protein lysine + CO2 <=> 8-Amino-7-(carboxyamino)nonanoate + [Protein]-(S)-2-amino-6-oxohexanoate (R12935, EC 2.6.1.121). Catalysed by 8-amino-7-oxononanoate carboxylating dehydrogenase: FEK30_15310.
4. 8-Amino-7-(carboxyamino)nonanoate => Dethiobiotin. 8-Amino-7-(carboxyamino)nonanoate + ATP <=> Dethiobiotin + ADP + Orthophosphate (R12934, EC 6.3.3.3). Catalysed by dethiobiotin synthetase: bioD (FEK30_03295).
5. Dethiobiotin => Biotin. Dethiobiotin + Sulfur donor + 2 S-Adenosyl-L-methionine + 2 e- + 2 H+ <=> Biotin + 2 L-Methionine + 2 5'-Deoxyadenosine (R01078, EC 2.8.1.6). Catalysed by biotin synthase: bioB (FEK30_05610).

## Lipoic acid biosynthesis, plants and bacteria, octanoyl-ACP => dihydrolipoyl-E2/H (module M00881, complete in this genome)
1. Octanoyl-[acp] => [Lipoyl-carrier protein E2]-N6-octanoyl-L-lysine. Octanoyl-[acp] + Lipoyl-carrier protein E2 <=> [Lipoyl-carrier protein E2]-N6-octanoyl-L-lysine + Acyl-carrier protein (R12427, EC 2.3.1.181). Catalysed by lipoyl(octanoyl) transferase: lipB (FEK30_05380).
2. [Lipoyl-carrier protein E2]-N6-octanoyl-L-lysine => Enzyme N6-(dihydrolipoyl)lysine. [Lipoyl-carrier protein E2]-N6-octanoyl-L-lysine + [Fe-S] cluster scaffold protein carrying a [4Fe-4S]2+ cluster + 2 S-Adenosyl-L-methionine + 2 Reduced [2Fe-2S] ferredoxin + 8 H+ <=> Enzyme N6-(dihydrolipoyl)lysine + [Fe-S] cluster scaffold protein + 2 Hydrogen sulfide + 4 Fe2+ + 2 L-Methionine + 2 5'-Deoxyadenosine + 2 Oxidized [2Fe-2S] ferredoxin (R12423, EC 2.8.1.8). Catalysed by lipoyl synthase: lipA (FEK30_08050), lipA (FEK30_12185).
3. From the substrate of step 1: Octanoyl-[acp] => [Glycine cleavage system H]-N6-octanoyl-L-lysine. Octanoyl-[acp] + Glycine cleavage system H <=> [Glycine cleavage system H]-N6-octanoyl-L-lysine + Acyl-carrier protein (R12428, EC 2.3.1.181). Catalysed by lipoyl(octanoyl) transferase: lipB.
4. [Glycine cleavage system H]-N6-octanoyl-L-lysine => Dihydrolipoylprotein. [Glycine cleavage system H]-N6-octanoyl-L-lysine + [Fe-S] cluster scaffold protein carrying a [4Fe-4S]2+ cluster + 2 S-Adenosyl-L-methionine + 2 Reduced [2Fe-2S] ferredoxin + 8 H+ <=> Dihydrolipoylprotein + [Fe-S] cluster scaffold protein + 2 Hydrogen sulfide + 4 Fe2+ + 2 L-Methionine + 2 5'-Deoxyadenosine + 2 Oxidized [2Fe-2S] ferredoxin (R12424, EC 2.8.1.8). Catalysed by lipoyl synthase: lipA.

## Pimeloyl-ACP biosynthesis, BioC-BioH pathway, malonyl-ACP => pimeloyl-ACP (module M00572, partly present)
1. Malonyl-[acyl-carrier protein] => Malonyl-[acp] methyl ester. Reaction R09543.
2. Malonyl-[acp] methyl ester => 3-Ketoglutaryl-[acp] methyl ester. Reaction R10115.
3. 3-Ketoglutaryl-[acp] methyl ester => 3-Hydroxyglutaryl-[acp] methyl ester. 3-Ketoglutaryl-[acp] methyl ester + NADPH + H+ <=> 3-Hydroxyglutaryl-[acp] methyl ester + NADP+ (R10116, EC 1.1.1.100). Catalysed by 3-oxoacyl-[acyl-carrier protein] reductase: fabG (FEK30_01395).
4. 3-Hydroxyglutaryl-[acp] methyl ester => Enoylglutaryl-[acp] methyl ester. 3-Hydroxyglutaryl-[acp] methyl ester <=> Enoylglutaryl-[acp] methyl ester + H2O (R10117, EC 4.2.1.59). Catalysed by 3-hydroxyacyl-[acyl-carrier-protein] dehydratase: fabZ (FEK30_04400).
5. Enoylglutaryl-[acp] methyl ester => Glutaryl-[acp] methyl ester. Enoylglutaryl-[acp] methyl ester + NADPH + H+ <=> Glutaryl-[acp] methyl ester + NADP+ (R10118, EC 1.3.1.10). Catalysed by enoyl-[acyl-carrier protein] reductase I: fabI (FEK30_12730).
6. Glutaryl-[acp] methyl ester => 3-Ketopimeloyl-[acp] methyl ester. Reaction R10119.
7. 3-Ketopimeloyl-[acp] methyl ester => 3-Hydroxypimeloyl-[acp] methyl ester. 3-Ketopimeloyl-[acp] methyl ester + NADPH + H+ <=> 3-Hydroxypimeloyl-[acp] methyl ester + NADP+ (R10120, EC 1.1.1.100). Catalysed by 3-oxoacyl-[acyl-carrier protein] reductase: fabG.
8. 3-Hydroxypimeloyl-[acp] methyl ester => Enoylpimeloyl-[acp] methyl ester. 3-Hydroxypimeloyl-[acp] methyl ester <=> Enoylpimeloyl-[acp] methyl ester + H2O (R10121, EC 4.2.1.59). Catalysed by 3-hydroxyacyl-[acyl-carrier-protein] dehydratase: fabZ.
9. Enoylpimeloyl-[acp] methyl ester => Pimeloyl-[acyl-carrier protein] methyl ester. Enoylpimeloyl-[acp] methyl ester + NADPH + H+ <=> Pimeloyl-[acyl-carrier protein] methyl ester + NADP+ (R10122, EC 1.3.1.10). Catalysed by enoyl-[acyl-carrier protein] reductase I: fabI.
10. Pimeloyl-[acyl-carrier protein] methyl ester => Pimeloyl-[acyl-carrier protein]. Reaction R09725.

## Pantothenate biosynthesis, valine/L-aspartate => pantothenate (module M00119, partly present)
1. L-Valine <=> 3-Methyl-2-oxobutanoic acid. L-Valine + 2-Oxoglutarate <=> 3-Methyl-2-oxobutanoic acid + L-Glutamate (R01214, EC 2.6.1.42). Catalysed by branched-chain amino acid aminotransferase: FEK30_13760.
2. 3-Methyl-2-oxobutanoic acid => 2-Dehydropantoate. 5,10-Methylenetetrahydrofolate + 3-Methyl-2-oxobutanoic acid + H2O <=> Tetrahydrofolate + 2-Dehydropantoate (R01226, EC 2.1.2.11). Catalysed by 3-methyl-2-oxobutanoate hydroxymethyltransferase: panB (FEK30_13590).
3. 2-Dehydropantoate => (R)-Pantoate. Reaction R02472.
4. New starting compound: L-Aspartate => beta-Alanine. L-Aspartate <=> beta-Alanine + CO2 (R00489, EC 4.1.1.11). Catalysed by aspartate 1-decarboxylase: FEK30_02270.
5. (R)-Pantoate + beta-Alanine => Pantothenate. Reaction R02473.

## Thiamine biosynthesis, archaea, AIR (+ NAD+) => TMP/TPP (module M00896, partly present)
1. Glycine + NAD+ => ADP-5-ethyl-4-methylthiazole-2-carboxylate. Reaction R12026.
2. ADP-5-ethyl-4-methylthiazole-2-carboxylate => 2-(2-Carboxy-4-methylthiazol-5-yl)ethyl phosphate. Reaction R10711.
3. New starting compound: Aminoimidazole ribotide => 4-Amino-2-methyl-5-(phosphooxymethyl)pyrimidine. Aminoimidazole ribotide + S-Adenosyl-L-methionine <=> 4-Amino-2-methyl-5-(phosphooxymethyl)pyrimidine + 5'-Deoxyadenosine + L-Methionine + Formate + CO (R03472, EC 4.1.99.17). Catalysed by phosphomethylpyrimidine synthase: thiC (FEK30_08265).
4. 4-Amino-2-methyl-5-(phosphooxymethyl)pyrimidine => 4-Amino-5-hydroxymethyl-2-methylpyrimidine diphosphate. ATP + 4-Amino-2-methyl-5-(phosphooxymethyl)pyrimidine <=> ADP + 4-Amino-5-hydroxymethyl-2-methylpyrimidine diphosphate (R04509, EC 2.7.4.7). Catalysed by hydroxymethylpyrimidine/phosphomethylpyrimidine kinase: thiD (FEK30_04150).
5. 4-Amino-5-hydroxymethyl-2-methylpyrimidine diphosphate + 2-(2-Carboxy-4-methylthiazol-5-yl)ethyl phosphate => Thiamin monophosphate. Reaction R10712.
6. Thiamin monophosphate => Thiamin diphosphate. ATP + Thiamin monophosphate <=> ADP + Thiamin diphosphate (R00617, EC 2.7.4.16). Catalysed by thiamine-monophosphate kinase: FEK30_10450.

## Further reactions
* Uroporphyrinogen III => Precorrin 2. 2 S-Adenosyl-L-methionine + Uroporphyrinogen III <=> 2 S-Adenosyl-L-homocysteine + Precorrin 2 (R03194, EC 2.1.1.107). Catalysed by uroporphyrin-III C-methyltransferase: cobA (FEK30_03500); uroporphyrinogen III methyltransferase / synthase: cobA.
* Cobalt-dihydro-precorrin 6 => Cobalt-precorrin 7. Cobalt-dihydro-precorrin 6 + S-Adenosyl-L-methionine <=> Cobalt-precorrin 7 + S-Adenosyl-L-homocysteine + CO2 (R07774, EC 2.1.1.196). Catalysed by cobalt-precorrin-6B (C15)-methyltransferase: cbiT (FEK30_08600).
* Isochorismate => 2-Succinyl-5-enolpyruvyl-6-hydroxy-3-cyclohexene-1-carboxylate. Isochorismate + 2-Oxoglutarate <=> 2-Succinyl-5-enolpyruvyl-6-hydroxy-3-cyclohexene-1-carboxylate + CO2 (R08165, EC 2.2.1.9). Catalysed by 2-succinyl-5-enolpyruvyl-6-hydroxy-3-cyclohexene-1-carboxylate synthase: menD (FEK30_11955).
* 2-Succinylbenzoate => 2-Succinylbenzoyl-CoA. ATP + 2-Succinylbenzoate + CoA <=> AMP + Diphosphate + 2-Succinylbenzoyl-CoA (R04030, EC 6.2.1.26). Catalysed by o-succinylbenzoate---CoA ligase: FEK30_10430.
* 2-Succinylbenzoyl-CoA => 1,4-Dihydroxy-2-naphthoyl-CoA. 2-Succinylbenzoyl-CoA <=> 1,4-Dihydroxy-2-naphthoyl-CoA + H2O (R07263, EC 4.1.3.36). Catalysed by naphthoate synthase: menB (FEK30_05405).
* 1,4-Dihydroxy-2-naphthoyl-CoA => 1,4-Dihydroxy-2-naphthoate. 1,4-Dihydroxy-2-naphthoyl-CoA + H2O <=> 1,4-Dihydroxy-2-naphthoate + CoA (R07262, EC 3.1.2.28). Catalysed by 1,4-dihydroxy-2-naphthoyl-CoA hydrolase: FEK30_10610.
* Demethylphylloquinol => Phylloquinol. Demethylphylloquinol + S-Adenosyl-L-methionine <=> Phylloquinol + S-Adenosyl-L-homocysteine (R04994, EC 2.1.1.329). Catalysed by demethylphylloquinol methyltransferase: ubiE (FEK30_08865).
* GTP => 2,5-Diamino-6-(5-phospho-D-ribosylamino)pyrimidin-4(3H)-one. GTP + 4 H2O <=> Formate + 2,5-Diamino-6-(5-phospho-D-ribosylamino)pyrimidin-4(3H)-one + 2 Orthophosphate (R00425, EC 3.5.4.25). Catalysed by 3,4-dihydroxy 2-butanone 4-phosphate synthase / GTP cyclohydrolase II: ribA (FEK30_06225).
* 2,5-Diamino-6-(5-phospho-D-ribosylamino)pyrimidin-4(3H)-one => 5-Amino-6-(5'-phosphoribosylamino)uracil. 2,5-Diamino-6-(5-phospho-D-ribosylamino)pyrimidin-4(3H)-one + H2O <=> 5-Amino-6-(5'-phosphoribosylamino)uracil + Ammonia (R03459, EC 3.5.4.26). Catalysed by diaminohydroxyphosphoribosylaminopyrimidine deaminase / 5-amino-6-(5-phosphoribosylamino)uracil reductase: ribD (FEK30_11545).
* 5-Amino-6-(5'-phosphoribosylamino)uracil => 5-Amino-6-(5'-phospho-D-ribitylamino)uracil. 5-Amino-6-(5'-phospho-D-ribitylamino)uracil + NADP+ <=> 5-Amino-6-(5'-phosphoribosylamino)uracil + NADPH + H+ (R03458, EC 1.1.1.193). Catalysed by diaminohydroxyphosphoribosylaminopyrimidine deaminase / 5-amino-6-(5-phosphoribosylamino)uracil reductase: ribD.
* D-Ribulose 5-phosphate => L-3,4-Dihydroxybutan-2-one 4-phosphate. D-Ribulose 5-phosphate <=> L-3,4-Dihydroxybutan-2-one 4-phosphate + Formate (R07281, EC 4.1.99.12). Catalysed by 3,4-dihydroxy 2-butanone 4-phosphate synthase / GTP cyclohydrolase II: ribA.
* 6,7-Dimethyl-8-(D-ribityl)lumazine => Riboflavin. 2 6,7-Dimethyl-8-(D-ribityl)lumazine <=> Riboflavin + 5-Amino-6-(1-D-ribitylamino)uracil (R00066, EC 2.5.1.9). Catalysed by riboflavin synthase: ribE (FEK30_15605).
* 1-Deoxy-D-xylulose 5-phosphate + Iminoglycine + Thiocarboxy-[sulfur-carrier protein] => 2-[(2R,5Z)-2-Carboxy-4-methylthiazol-5(2H)-ylidene]ethyl phosphate. 1-Deoxy-D-xylulose 5-phosphate + Iminoglycine + Thiocarboxy-[sulfur-carrier protein] <=> 2-[(2R,5Z)-2-Carboxy-4-methylthiazol-5(2H)-ylidene]ethyl phosphate + Sulfur-carrier protein + 2 H2O (R10247, EC 2.8.1.10). Catalysed by thiazole synthase: thiO (FEK30_13575).
* Adenosyl cobinamide => Adenosyl cobinamide phosphate. Adenosyl cobinamide + ATP <=> Adenosyl cobinamide phosphate + ADP (R05221, EC 2.7.1.156). Catalysed by adenosylcobinamide kinase / adenosylcobinamide-phosphate guanylyltransferase: cobU (FEK30_12105).
* Adenosyl cobinamide => Adenosyl cobinamide phosphate. Adenosyl cobinamide + GTP <=> Adenosyl cobinamide phosphate + GDP (R06558, EC 2.7.1.156). Catalysed by adenosylcobinamide kinase / adenosylcobinamide-phosphate guanylyltransferase: cobU.
* Adenosyl cobinamide phosphate => Adenosine-GDP-cobinamide. Adenosyl cobinamide phosphate + GTP <=> Adenosine-GDP-cobinamide + Diphosphate (R05222, EC 2.7.7.62). Catalysed by adenosylcobinamide kinase / adenosylcobinamide-phosphate guanylyltransferase: cobU.
* 6-(Hydroxymethyl)-7,8-dihydropterin => Dihydropteroate. 6-(Hydroxymethyl)-7,8-dihydropterin + 4-Aminobenzoate <=> Dihydropteroate + H2O (R03066, EC 2.5.1.15). Catalysed by dihydropteroate synthase: folP (FEK30_10660).
* 6-Hydroxymethyl-7,8-dihydropterin diphosphate => Dihydropteroate. 6-Hydroxymethyl-7,8-dihydropterin diphosphate + 4-Aminobenzoate <=> Diphosphate + Dihydropteroate (R03067, EC 2.5.1.15). Catalysed by dihydropteroate synthase: folP.
* Pantetheine 4'-phosphate => Dephospho-CoA. ATP + Pantetheine 4'-phosphate <=> Diphosphate + Dephospho-CoA (R03035, EC 2.7.7.3). Catalysed by pantetheine-phosphate adenylyltransferase: coaD (FEK30_05645).
* L-Glutamine => Carbamoyl phosphate. 2 ATP + L-Glutamine + HCO3- + H2O <=> 2 ADP + Orthophosphate + L-Glutamate + Carbamoyl phosphate (R00575, EC 6.3.5.5). Catalysed by carbamoyl-phosphate synthase large subunit: carB (FEK30_02060); carbamoyl-phosphate synthase small subunit: carA (FEK30_02145).
* Orotidine 5'-phosphate => UMP. Orotidine 5'-phosphate <=> UMP + CO2 (R00965, EC 4.1.1.23). Catalysed by orotidine-5'-phosphate decarboxylase: pyrF (FEK30_06825).
* 5-Amino-6-(1-D-ribitylamino)uracil => 5-Amino-5-(4-hydroxybenzyl)-6-(D-ribitylimino)-5,6-dihydrouracil. 5-Amino-6-(1-D-ribitylamino)uracil + L-Tyrosine + S-Adenosyl-L-methionine <=> 5-Amino-5-(4-hydroxybenzyl)-6-(D-ribitylimino)-5,6-dihydrouracil + Iminoglycine + L-Methionine + 5'-Deoxyadenosine (R12161, EC 2.5.1.147). Catalysed by 5-amino-6-(D-ribitylamino)uracil---L-tyrosine 4-hydroxyphenyl transferase: cofH (FEK30_13935).
* 7,8-Diaminononanoate => Dethiobiotin. ATP + 7,8-Diaminononanoate + CO2 <=> ADP + Orthophosphate + Dethiobiotin (R03182, EC 6.3.3.3). Catalysed by dethiobiotin synthetase: bioD.
* L-Aspartate => Iminoaspartate. L-Aspartate + Oxygen <=> Iminoaspartate + Hydrogen peroxide (R00481, EC 1.4.3.16). Catalysed by L-aspartate oxidase: nadB (FEK30_05570).
* Iminoaspartate => Quinolinate. Quinolinate + 2 H2O + Orthophosphate <=> Iminoaspartate + Glycerone phosphate (R04292, EC 2.5.1.72). Catalysed by quinolinate synthase: nadA (FEK30_14160).
* GTP => (8S)-3',8-Cyclo-7,8-dihydroguanosine 5'-triphosphate. GTP + S-Adenosyl-L-methionine + Reduced acceptor <=> (8S)-3',8-Cyclo-7,8-dihydroguanosine 5'-triphosphate + 5'-Deoxyadenosine + L-Methionine + Acceptor (R09394, EC 4.1.99.22). Catalysed by GTP 3',8-cyclase: moaA (FEK30_11005).
* (8S)-3',8-Cyclo-7,8-dihydroguanosine 5'-triphosphate => Precursor Z. (8S)-3',8-Cyclo-7,8-dihydroguanosine 5'-triphosphate + H2O <=> Precursor Z + Diphosphate (R11372, EC 4.6.1.17). Catalysed by cyclic pyranopterin monophosphate synthase: moaC (FEK30_15740).
* Molybdopterin => Adenylated molybdopterin. ATP + Molybdopterin <=> Diphosphate + Adenylated molybdopterin (R09726, EC 2.7.7.75). Catalysed by molybdopterin adenylyltransferase: FEK30_06915.
* IMP => N6-(1,2-Dicarboxyethyl)-AMP. GTP + IMP + L-Aspartate <=> GDP + Orthophosphate + N6-(1,2-Dicarboxyethyl)-AMP (R01135, EC 6.3.4.4). Catalysed by adenylosuccinate synthase: FEK30_08520.
* 5,10-Methylenetetrahydrofolate <=> 5,10-Methenyltetrahydrofolate. 5,10-Methylenetetrahydrofolate + NADP+ <=> 5,10-Methenyltetrahydrofolate + NADPH (R01220, EC 1.5.1.5). Catalysed by methylenetetrahydrofolate dehydrogenase (NADP+) / methenyltetrahydrofolate cyclohydrolase: folD (FEK30_08555).
* 5,10-Methenyltetrahydrofolate <=> 10-Formyltetrahydrofolate. 5,10-Methenyltetrahydrofolate + H2O <=> 10-Formyltetrahydrofolate + H+ (R01655, EC 3.5.4.9). Catalysed by methylenetetrahydrofolate dehydrogenase (NADP+) / methenyltetrahydrofolate cyclohydrolase: folD.
* gamma-L-Glutamyl-L-cysteine => Glutathione. ATP + gamma-L-Glutamyl-L-cysteine + Glycine <=> ADP + Orthophosphate + Glutathione (R00497, EC 6.3.2.3). Catalysed by glutathione synthase: gshB (FEK30_09840).
* 2,3-Dimethyl-5-phytylquinol <=> gamma-Tocopherol (R07502, EC 5.5.1.24). Catalysed by tocopherol cyclase: FEK30_07460.
* 2-Methyl-6-phytylquinol <=> delta-Tocopherol (R07503, EC 5.5.1.24). Catalysed by tocopherol cyclase: FEK30_07460.
* Heme => Heme O. Heme + H2O + trans,trans-Farnesyl diphosphate <=> Heme O + Diphosphate (R07411, EC 2.5.1.141). Catalysed by heme o synthase: FEK30_09905.
* GTP => 7,8-Dihydroneopterin 3'-triphosphate. GTP + H2O <=> 7,8-Dihydroneopterin 3'-triphosphate + Formate (R00424, EC 3.5.4.16). Catalysed by GTP cyclohydrolase IA: folE (FEK30_01785), folE (FEK30_16555).
* 7,8-Dihydroneopterin 3'-triphosphate => 6-Pyruvoyltetrahydropterin. 7,8-Dihydroneopterin 3'-triphosphate <=> 6-Pyruvoyltetrahydropterin + Triphosphate (R04286, EC 4.2.3.12). Catalysed by 6-pyruvoyltetrahydropterin/6-carboxytetrahydropterin synthase: queD (FEK30_06370).
* 4-Amino-5-hydroxymethyl-2-methylpyrimidine => 4-Amino-2-methyl-5-(phosphooxymethyl)pyrimidine. ATP + 4-Amino-5-hydroxymethyl-2-methylpyrimidine <=> ADP + 4-Amino-2-methyl-5-(phosphooxymethyl)pyrimidine (R03471, EC 2.7.1.49). Catalysed by hydroxymethylpyrimidine/phosphomethylpyrimidine kinase: thiD.
* Enzyme N6-(dihydrolipoyl)lysine <=> Enzyme N6-(lipoyl)lysine. Enzyme N6-(dihydrolipoyl)lysine + NAD+ <=> Enzyme N6-(lipoyl)lysine + NADH + H+ (R07618, EC 1.8.1.4). Catalysed by dihydrolipoyl dehydrogenase: lpdA (FEK30_09775).
* L-Cysteine => [Enzyme]-S-sulfanylcysteine. [Enzyme]-cysteine + L-Cysteine <=> [Enzyme]-S-sulfanylcysteine + L-Alanine (R07460, EC 2.8.1.7). Catalysed by cysteine desulfurase: FEK30_08055.

## Other genes on the map
* folK (FEK30_02455): 2-amino-4-hydroxy-6-hydroxymethyldihydropteridine diphosphokinase [K00950; EC 2.7.6.3]
* folK (FEK30_05595): 2-amino-4-hydroxy-6-hydroxymethyldihydropteridine diphosphokinase [K00950; EC 2.7.6.3]

## Modules complete in this genome
* Adenine ribonucleotide biosynthesis, IMP => ADP,ATP (M00049)
* Coenzyme A biosynthesis, pantothenate => CoA (M00120)
* Heme biosynthesis, plants and bacteria, glutamate => heme (M00121)
* Lipoic acid biosynthesis, plants and bacteria, octanoyl-ACP => dihydrolipoyl-E2/H (M00881)
* Biotin biosynthesis, BioU pathway, pimeloyl-ACP/CoA => biotin (M00950)
